A_bin.23 (SizheQiu/OralMicroIX): Transport, Outer Membrane
Organism: an organism or community that the file does not name
4 reactions.
The model file names no subsystems; reactions are grouped by the subsystem or pathway that their identifiers have in BiGG, VMH, KEGG or MetaCyc, so a group may be only a fragment of its pathway.

1. Fatty acid (dodecanoate) transport via facilitated irreversible diffusion (extracellular to periplasm)
   Dodecanoate (n-C12:0) [extracellular space] → Dodecanoate (n-C12:0) [periplasm]

2. Cytosine transport in via diffusion
   5-Methylcytosine [extracellular space] ⇌ 5-Methylcytosine [periplasm]

3. Siroheme ton dependend transport system  extracellular to periplasm
   H+ [periplasm] + Siroheme [extracellular space] → H+ [cytosol] + Siroheme [periplasm]

4. FAD transport, outer membrane
   FAD [periplasm] ⇌ FAD [extracellular space]